One subsystem of 1697787.0 (lanl/friendlyNets), a genome-scale metabolic model of Clostridia bacterium UC5.1-1D10: 7 reactions and 5 genes.
The model file names no subsystems; reactions are grouped by the subsystem or pathway that their identifiers have in BiGG, VMH, KEGG or MetaCyc, so a group may be only a fragment of its pathway.

1. UDP-N-acetylmuramoyl-L-alanyl-D-glutamyl-L-lysine:alanyl-D-alanine, EC 6.3.2.10
   Ala-Ala + UDP-N-acetylmuramoyl-L-alanyl-gamma-D-glutamyl-L-lysine + ATP → ADP + Phosphate + H+ + UDPMurAc(oyl-L-Ala-D-gamma-Glu-L-Lys-D-Ala-D-Ala)  (cytosol)
   Genes: MCX7921310.1

2. UDPMurAc(oyl-L-Ala-D-gamma-Glu-L-Lys-D-Ala-D-Ala):undecaprenyl-phosphate phospho-N-acetylmuramoyl-pentapeptide-transferase, EC 2.7.8.13
   Undecaprenylphosphate + UDPMurAc(oyl-L-Ala-D-gamma-Glu-L-Lys-D-Ala-D-Ala) ⇌ MurAc(oyl-L-Ala-D-gamma-Glu-L-Lys-D-Ala-D-Ala)-diphospho- undecaprenol + UMP  (cytosol)
   Genes: MCX7921309.1

3. UDP-N-acetylmuramoyl-L-alanyl-gamma-D-glutamyl-meso-2,6-diaminopimeloyl-D-alanyl-D-alanine:undecaprenyl-phosphate phospho-N-acetylmuramoyl-pentapeptide-transferase, EC 2.7.8.13
   UDP-N-acetylmuramoyl-L-alanyl-D-glutamyl-6-carboxy-L-lysyl-D-alanyl- D-alanine + Undecaprenylphosphate ⇌ UMP + Undecaprenyl-diphospho-N-acetylmuramoyl-L-alanyl-D-glutamyl-meso-2-6-diaminopimeloyl-D-alanyl-D-alanine  (cytosol)
   Genes: MCX7921309.1

4. UDP-N-acetyl-D-glucosamine:undecaprenyl-diphospho-N-acetylmuramoyl-L-alanyl-gamma-D-glutamyl-meso-2,6-diaminopimeloyl-D-alanyl-D-alanine 4-beta-N-acetylglucosaminlytransferase, EC 2.4.1.227
   UDP-N-acetylglucosamine + Undecaprenyl-diphospho-N-acetylmuramoyl-L-alanyl-D-glutamyl-meso-2-6-diaminopimeloyl-D-alanyl-D-alanine ⇌ UDP + Undecaprenyl-diphospho-N-acetylmuramoyl--N-acetylglucosamine-L-ala-D-glu-meso-2-6-diaminopimeloyl-D-ala-D-ala  (cytosol)
   Genes: MCX7922729.1 or MCX7921307.1

5. UDP-N-acetyl-D-glucosamine:N-acetyl-alpha-D-muramyl(oyl-L-Ala-gamma-D-Glu-L-Lys-D-Ala-D-Ala)-diphosphoundecaprenol 4-beta-N-acetylglucosaminlytransferase, EC 2.4.1.227
   UDP-N-acetylglucosamine + MurAc(oyl-L-Ala-D-gamma-Glu-L-Lys-D-Ala-D-Ala)-diphospho- undecaprenol ⇌ UDP + Undecaprenyl-diphospho-N-acetylmuramoyl-(N-acetylglucosamine)-L-alanyl-gamma-D-glutamyl-L-lysyl-D-alanyl-D-alanine  (cytosol)
   Genes: MCX7922729.1 or MCX7921307.1

6. Undecaprenyl-diphospho-N-acetylmuramoyl-(N-acetylglucosamine)-L-alanyl-gamma-D-glutamyl-L-lysyl-D-alanyl-D-alanine:ammonia ligase (ADP-forming), EC 6.3.5.-
   Undecaprenyl-diphospho-N-acetylmuramoyl-(N-acetylglucosamine)-L-alanyl-gamma-D-glutamyl-L-lysyl-D-alanyl-D-alanine + ATP + NH3 → Undecaprenyl-diphospho-N-acetylmuramoyl-(N-acetylglucosamine)-L-alanyl-D-isoglutaminyl-L-lysyl-D-alanyl-D-alanine + ADP + Phosphate + H+  (cytosol)
   Genes: MCX7922862.1

7. Undecaprenyl-diphosphate phosphohydrolase, EC 3.6.1.27
   H2O + Bactoprenyl diphosphate → Phosphate + 2 H+ + Undecaprenylphosphate  (cytosol)

Genes: MCX7922729.1, MCX7921307.1, MCX7921309.1, MCX7922862.1, MCX7921310.1

Subsystem: Peptidoglycan biosynthesis